D-Glutamine and D-glutamate metabolism in Gardnerella greenwoodii 101
Subsystem of 904144.3 (emmamglass/bacterialvaginosis_interactions), a genome-scale metabolic model of Gardnerella greenwoodii 101. It holds 3 reactions and 3 genes.
The model file names no subsystems; reactions are grouped by the subsystem or pathway that their identifiers have in BiGG, VMH, KEGG or MetaCyc, so a group may be only a fragment of its pathway.
Identifiers like gva:HMPREF0424_1100 are KEGG genes, often of other species, which seem to stand in for this genome's matching genes.

reaction | equation | compartment | EC | gene rule | PMID
UDP-N-acetylmuramate:L-alanine ligase (ADP-forming) | UDP-MurNAc + ATP + L-Alanine → UDP-N-acetylmuramoyl-L-alanine + ADP + Phosphate + H+ | cytosol | 6.3.2.8 | gva:HMPREF0424_1100 | -
UDP-N-acetylmuramoyl-L-alanine:D-glutamate ligase(ADP-forming) | D-Glutamate + UDP-N-acetylmuramoyl-L-alanine + ATP → UDP-N-acetylmuramoyl-L-alanyl-D-glutamate + ADP + Phosphate + H+ | cytosol | 6.3.2.9 | gva:HMPREF0424_1103 | -
Glutamate Racemase | L-Glutamate ⇌ D-Glutamate | cytosol | 5.1.1.3 | gva:HMPREF0424_0440 | -